Cardiolipin Biosynthesis CL(10:0/16:1(9Z)/16:1(9Z)/24:0) (PW005499)

Organism: Saccharomyces cerevisiae S288C
Source: YMDB

Proteins:
Probable 1-acyl-sn-glycerol-3-phosphate acyltransferase (SLC1, YDL052C, P33333); Glycerol-3-phosphate O-acyltransferase 1 (GPT1, YBL011W, P32784); Glycerol-3-phosphate O-acyltransferase 2 (GPT2, YKR067W, P36148); Lysophospholipid acyltransferase (ALE1, YOR175C, Q08548); CDP-diacylglycerol--glycerol-3-phosphate 3-phosphatidyltransferase (PGS1, YCL004W, P25578); Phosphatidate cytidylyltransferase (CDS1, YBR029C, P38221); Cardiolipin synthase (CRD1, YDL142C, Q07560); Lipase 5 (TGL5, YOR081C, Q12043); Lipase 4 (TGL4, YKR089C, P36165); Phosphatidylglycerophosphatase GEP4, mitochondrial (GEP4, YHR100C, P38812); Taz1p (N1NWI7); Cld1p (N1P9W4); Mitochondrial distribution and morphology protein 35 (MDM35, YKL053C-A, O60200); Mitochondrial distribution and morphology protein 10 (MDM10, YAL010C, P18409); Maintenance of mitochondrial morphology protein 1 (MMM1, YLL006W, P41800); Mitochondrial distribution and morphology protein 34 (MDM34, YGL219C, P53083); Phosphatidate cytidylyltransferase, mitochondrial (TAM41, YGR046W, P53230); Protein UPS1, mitochondrial (UPS1, YLR193C, Q05776); Lysophosphatidic acid:oleoyl-CoA acyltransferase 1 (LOA1, YPR139C, Q06508); Mitochondrial distribution and morphology protein 12 (MDM12, YOL009C, Q92328)

Metabolites:
Coenzyme A; Glycerol 3-phosphate; Pyrophosphate; LPA(16:0/0:0); Cytidine triphosphate; Palmityl-CoA; Dihydroxyacetone phosphate; Cytidine monophosphate; NADPH; NADP; hexadec-2-enoyl-CoA; palmitoyl-CoA; hydron; water; phosphate; PA(16:0/16:1(9Z)); CL(10:0/16:1(9Z)/16:1(9Z)/24:0); 1-MLCL(0:0/10:0/16:1(9Z)/16:1(9Z)); 2-MLCL(10:0/16:1(9Z)/16:1(9Z)/0:0); CDP-DG(10:0/16:1(9Z)); CDP-DG(16:1(9Z)/24:0); PA(10:0/16:1(9Z)); PGP(16:0/16:0); PG(16:0/16:0); Glycerone phosphate

Reactions of these enzymes among the pathway's metabolites:
1. PA(10:0/16:1(9Z)) + Hydrogen Ion + Cytidine triphosphate => Pyrophosphate + CDP-DG(10:0/16:1(9Z)); enzyme: Phosphatidate cytidylyltransferase (CDS1), Phosphatidate cytidylyltransferase, mitochondrial (TAM41)
2. CDP-DG(10:0/16:1(9Z)) + Glycerol 3-phosphate => PGP(16:0/16:0) + Hydrogen Ion + Cytidine monophosphate; enzyme: CDP-diacylglycerol--glycerol-3-phosphate 3-phosphatidyltransferase (PGS1)
3. PGP(16:0/16:0) + water => phosphate + PG(16:0/16:0); enzyme: Phosphatidylglycerophosphatase GEP4, mitochondrial (GEP4)
4. PG(16:0/16:0) + CDP-DG(16:1(9Z)/24:0) => Cytidine monophosphate + Hydrogen Ion + CL(10:0/16:1(9Z)/16:1(9Z)/24:0); enzyme: Cardiolipin synthase (CRD1)
5. CL(10:0/16:1(9Z)/16:1(9Z)/24:0) => 1-MLCL(0:0/10:0/16:1(9Z)/16:1(9Z)); enzyme: Cld1p (N1P9W4)
6. 2-MLCL(10:0/16:1(9Z)/16:1(9Z)/0:0) => CL(10:0/16:1(9Z)/16:1(9Z)/24:0); enzyme: Taz1p (N1NWI7)